OcolligataOC4 (maureencarey/paradigm): Arginine and proline metabolism
Organism: an organism or community that the file does not name
3 reactions and 2 genes.
The model file names no subsystems; reactions are grouped by the subsystem or pathway that their identifiers have in BiGG, VMH, KEGG or MetaCyc, so a group may be only a fragment of its pathway.

1. Aminopeptidase (pro-gly)
   H2O + L-Prolinylglycine → Glycine + L-Proline  (cytoplasm)
   Genes: M896_051780-t26_1-p1

2. Deoxyhypusine synthase  cytosolicmitochondrial
   H2O [cytoplasm] + Ubiquinone 6 [mitochondrion] + Spermidine [cytoplasm] → 1 3 Diaminopropane [cytoplasm] + 4-Aminobutanal [cytoplasm] + Ubiquinol 6 [mitochondrion]
   Genes: M896_100370-t26_1-p1

3. Ornithine cyclodeaminase, EC 4.3.1.12
   Ornithine → Ammonium + L-Proline  (cytoplasm)